One subsystem of Lactobacillus koreensis strain 26-25 (Tjmoutinho/Lactobacillus), a genome-scale metabolic model of Levilactobacillus koreensis: 12 reactions and 23 genes.
The model file names no subsystems; reactions are grouped by the subsystem or pathway that their identifiers have in BiGG, VMH, KEGG or MetaCyc, so a group may be only a fragment of its pathway.

1. ATP:D-ribulose 5-phosphotransferase, EC 2.7.1.16, 2.7.1.47
   ATP + D-Ribulose ⇌ ADP + H+ + D-Ribulose5-phosphate  (cytosol)
   Genes: 637971_._3_._peg_._2006 or 637971_._3_._peg_._1475

2. D-xylose aldose-ketose-isomerase, EC 5.3.1.5
   Xylose ⇌ D-Lyxulose  (cytosol)
   Genes: 637971_._3_._peg_._1422 or 637971_._3_._peg_._204

3. ATP:D-xylulose 5-phosphotransferase, EC 2.7.1.17
   ATP + D-Lyxulose ⇌ ADP + H+ + D-Xylulose5-phosphate  (cytosol)
   Genes: 637971_._3_._peg_._1423 or 637971_._3_._peg_._934 or 637971_._3_._peg_._987

4. L-ribulose-5-phosphate 4-epimerase, EC 5.1.3.4
   L-ribulose-5-phosphate ⇌ D-Xylulose5-phosphate  (cytosol)
   Genes: 637971_._3_._peg_._2007 or 637971_._3_._peg_._931

5. UTP:alpha-D-glucose-1-phosphate uridylyltransferase, EC 2.7.7.9
   UTP + Glucose-1-phosphate ⇌ PPi + UDP-glucose  (cytosol)
   Genes: 637971_._3_._peg_._304

6. L-Arabitol:NADP+ 1-oxidoreductase, EC 1.1.1.21
   NADP + L-Lyxitol ⇌ NADPH + H+ + L-Arabinose  (cytosol)
   Genes: 637971_._3_._peg_._1311 or 637971_._3_._peg_._1426 or 637971_._3_._peg_._1440 or 637971_._3_._peg_._780

7. L-Arabinose aldose-ketose-isomerase, EC 5.3.1.4
   L-Arabinose ⇌ L-Ribulose  (cytosol)
   Genes: 637971_._3_._peg_._2008 or 637971_._3_._peg_._1664

8. ATP:L-ribulose 5-phosphotransferase, EC 2.7.1.16
   ATP + L-Ribulose ⇌ ADP + H+ + L-ribulose-5-phosphate  (cytosol)
   Genes: 637971_._3_._peg_._2006

9. L-ribulose-5-phosphate 3-epimerase, EC 5.-.-.-, 5.1.3.1, 5.1.3.22
   L-ribulose-5-phosphate ⇌ L-Xylulose 5-phosphate  (cytosol)
   Genes: 637971_._3_._peg_._1658 or 637971_._3_._peg_._1811

10. D-mannonate hydro-lyase, EC 4.2.1.8
   D-Mannonate → H2O + 2-keto-3-deoxygluconate  (cytosol)
   Genes: 637971_._3_._peg_._1964

11. 2-Dehydro-3-deoxy-D-gluconate:NAD+ 5-oxidoreductase, EC 1.1.1.125, 1.1.1.127
   NAD + 2-keto-3-deoxygluconate ⇌ NADH + H+ + 2,5-Diketo-3-deoxy-D-gluconate  (cytosol)
   Genes: (637971_._3_._peg_._1612 or 637971_._3_._peg_._910) or (637971_._3_._peg_._1612 or 637971_._3_._peg_._910)

12. L-xylulose 1-phosphate glycolaldehyde-lyase (glycerone-phosphate-forming), EC 4.1.2.19
   L-Xylulose 1-phosphate ⇌ Glycerone-phosphate + Glycolaldehyde  (cytosol)
   Genes: 637971_._3_._peg_._1337 or 637971_._3_._peg_._663

Genes: 637971_._3_._peg_._1423, 637971_._3_._peg_._934, 637971_._3_._peg_._987, 637971_._3_._peg_._2007, 637971_._3_._peg_._931, 637971_._3_._peg_._2006, 637971_._3_._peg_._1475, 637971_._3_._peg_._2008, 637971_._3_._peg_._1664, 637971_._3_._peg_._1422, 637971_._3_._peg_._204, 637971_._3_._peg_._304, 637971_._3_._peg_._1612, 637971_._3_._peg_._910, 637971_._3_._peg_._1658, 637971_._3_._peg_._1811, 637971_._3_._peg_._1311, 637971_._3_._peg_._1426, 637971_._3_._peg_._1440, 637971_._3_._peg_._780, 637971_._3_._peg_._1964, 637971_._3_._peg_._1337, 637971_._3_._peg_._663

Subsystem: Pentose and glucuronate interconversions